Pathway: Carbon fixation pathways in prokaryotes - Mycobacterium avium subsp. paratuberculosis E93
KEGG pathway mavu00720
Organism: Mycobacterium avium subsp. paratuberculosis E93 (Prokaryotes > Bacteria > Actinomycetota > Mycobacterium)
Projected from a reference pathway through KEGG orthologs, so not all of it need apply to this organism.
Class: Metabolism > Energy metabolism

Carbon fixation is an important pathway for autotrophs living in various environments. Plants and cyanobacteria fix CO2 as organic compounds using solar energy mainly by the reductive pentose phosphate cycle (also called Calvin cycle, Calvin-Benson cycle, or Calvin-Benson-Bassham cycle). There are, at least, five additional carbon fixation pathways known to exist in autotrophic bacteria and archaea, which differ in reducing compounds, energy source, and oxygen sensitivity of enzymes. (i) The reductive citric acid cycle (Arnon-Buchanan cycle) is found in microaerophiles and anaerobes, such as green sulfur bacteria. In one complete turn of this cycle, four molecules of CO2 are fixed by the enzymes that are sensitive to oxygen, resulting in the production of one molecule of oxaloacetate, which is itself an intermediate of the cycle. (ii) The reductive acetyl-CoA pathway (Wood-Ljungdahl pathway) is found in strictly anaerobic bacteria and archaea (Proteobacteria, Planctomycetes, Spirochaetes, and Euryarchaeota), some of which are methane-forming. A bifunctional enzyme, carbon monoxide dehydrogenase/acetyl-CoA synthase, catalyzes the reactions from CO2 to CO and from CO2 to a methyl group, and then to generate acetyl-CoA. (iii) The 3-hydroxypropionate bicycle is found in some green non-sulphur bacteria of the family Chloroflexaceae. In one complete turn of this bicycle, three molecules of bicarbonate are converted into one molecule of pyruvate. In addition, this bicycle provides the secondary benefit of useful intermediates for biosynthesis: acetyl-CoA, glyoxylate, and succinyl-CoA. (iv) The hydroxypropionate-hydroxybutyrate cycle is found in aerobic Crenarchaeota, Acidianus, Metallosphaera, and Sulfolobales. Some of the intermediates and the carboxylation reactions are the same as in the 3-hydroxypropionate bicycle. One complete turn of this cycle generates two molecules of acetyl-CoA, one of which is reutilized in the the cycle and the other is removed for cell material biosynthesis. (v) The dicarboxylate-hydroxybutyrate cycle was named after its intermediates: succinate (a kind of dicarboxylate) and hydroxybutyrate. This cycle has been found only in Ignicoccus hospitals, a strictly anaerobic hyperthermophilic archaea. Recent genome study suggests that this cycle may exist in Desulfurococcales (to which Ignicoccus belongs) and Thermoproteales (a taxon close to the origin of archaea). The first half of the cycle, from acetyl-CoA to succinate-CoA, corresponds to the reductive citric acid cycle and the latter half of the cycle, from succinate-CoA to two molecules of acetyl-CoA, corresponds to the hydroxypropionate-hydroxybutyrate cycle.

Phosphate acetyltransferase-acetate kinase pathway, acetyl-CoA => acetate (module M00579, complete in this genome):
(1) Acetyl-CoA <=> Acetyl phosphate. Acetyl-CoA + Orthophosphate <=> CoA + Acetyl phosphate (R00230, EC 2.3.1.8). Catalysed by phosphate acetyltransferase: RE97_19920.
(2) Acetyl phosphate <=> Acetate. ATP + Acetate <=> ADP + Acetyl phosphate (R00315, EC 2.7.2.1). Catalysed by acetate kinase: RE97_19925.

Reductive citrate cycle (Arnon-Buchanan cycle) (module M00173, partly present):
(1) Acetyl-CoA => Pyruvate. 2 Reduced ferredoxin + Acetyl-CoA + CO2 + 2 H+ <=> 2 Oxidized ferredoxin + Pyruvate + CoA (R01196, EC 1.2.7.11). Catalysed by 2-oxoglutarate/2-oxoacid ferredoxin oxidoreductase subunit alpha: RE97_07710; 2-oxoglutarate/2-oxoacid ferredoxin oxidoreductase subunit beta: RE97_07715.
(2) Pyruvate => Phosphoenolpyruvate. ATP + Pyruvate + Orthophosphate <=> AMP + Phosphoenolpyruvate + Diphosphate (R00206, EC 2.7.9.1). Catalysed by pyruvate, orthophosphate dikinase: RE97_05725.
(3) Phosphoenolpyruvate => Oxaloacetate. Orthophosphate + Oxaloacetate <=> H2O + Phosphoenolpyruvate + CO2 (R00345, EC 4.1.1.31). Catalysed by phosphoenolpyruvate carboxylase: RE97_13345.
- Alternative to steps 2-3: Pyruvate => Oxaloacetate. ATP + Pyruvate + HCO3- <=> ADP + Orthophosphate + Oxaloacetate (R00344, EC 6.4.1.1). Catalysed by pyruvate carboxylase: RE97_17810.
(4) Oxaloacetate => (S)-Malate. (S)-Malate + NAD+ <=> Oxaloacetate + NADH + H+ (R00342, EC 1.1.1.37). Catalysed by malate dehydrogenase: RE97_06330.
(5) (S)-Malate <=> Fumarate. (S)-Malate <=> Fumarate + H2O (R01082, EC 4.2.1.2). Catalysed by fumarate hydratase, class II: aspA (RE97_05575).
(6) Fumarate <=> Succinate. Quinone + Succinate <=> Hydroquinone + Fumarate (R02164, EC 1.3.5.1). Catalysed by succinate dehydrogenase flavoprotein subunit: RE97_01610, sdhA (RE97_00345); succinate dehydrogenase iron-sulfur subunit: RE97_01605, RE97_00350; succinate dehydrogenase cytochrome b subunit: RE97_01620; succinate dehydrogenase membrane anchor subunit: RE97_01615.
(7) Succinate => Succinyl-CoA. ATP + Succinate + CoA <=> ADP + Orthophosphate + Succinyl-CoA (R00405, EC 6.2.1.5). Catalysed by succinyl-CoA synthetase alpha subunit: RE97_14735; succinyl-CoA synthetase beta subunit: RE97_14740.
(8) Succinyl-CoA => 2-Oxoglutarate. 2 Reduced ferredoxin + Succinyl-CoA + CO2 + 2 H+ <=> 2 Oxidized ferredoxin + 2-Oxoglutarate + CoA (R01197, EC 1.2.7.11, 1.2.7.3). Catalysed by 2-oxoglutarate/2-oxoacid ferredoxin oxidoreductase subunit alpha: RE97_07710; 2-oxoglutarate/2-oxoacid ferredoxin oxidoreductase subunit beta: RE97_07715.
(9) 2-Oxoglutarate => Isocitrate. Isocitrate + NADP+ <=> 2-Oxoglutarate + CO2 + NADPH + H+ (R00267, EC 1.1.1.42). Catalysed by isocitrate dehydrogenase: RE97_01540, RE97_01545.
(10) Isocitrate => cis-Aconitate. Isocitrate <=> cis-Aconitate + H2O (R01900, EC 4.2.1.3). Catalysed by aconitate hydratase: acnA (RE97_13180).
(11) cis-Aconitate => Citrate. Citrate <=> cis-Aconitate + H2O (R01325, EC 4.2.1.3). Catalysed by aconitate hydratase: acnA.
(12) Citrate => (3S)-Citryl-CoA. Reaction R01322. No gene is listed for this step.
(13) (3S)-Citryl-CoA => Oxaloacetate + Acetyl-CoA. Reaction R00354. No gene is listed for this step.

Further reactions:
- (S)-Methylmalonyl-CoA => (R)-Methylmalonyl-CoA. (R)-Methylmalonyl-CoA <=> (S)-Methylmalonyl-CoA (R02765, EC 5.1.99.1). Catalysed by methylmalonyl-CoA/ethylmalonyl-CoA epimerase: RE97_06870.
- (R)-Methylmalonyl-CoA <=> Succinyl-CoA (R00833, EC 5.4.99.2). Catalysed by methylmalonyl-CoA mutase: RE97_13060, RE97_13065; methylmalonyl-CoA mutase, N-terminal domain: RE97_15845; methylmalonyl-CoA mutase, C-terminal domain: RE97_15840.
- 2-Methylfumaryl-CoA <=> 3-Methylfumaryl-CoA (R09283, EC 5.4.1.3). Catalysed by 2-methylfumaryl-CoA isomerase: RE97_07025.
- Acetoacetyl-CoA => Acetyl-CoA. 2 Acetyl-CoA <=> CoA + Acetoacetyl-CoA (R00238, EC 2.3.1.9). Catalysed by acetyl-CoA C-acetyltransferase: RE97_06875, RE97_07020, RE97_00375, RE97_11260, RE97_10565, RE97_15250, RE97_16525, RE97_16630, RE97_16685, RE97_14730, RE97_07135.
- 10-Formyltetrahydrofolate => 5,10-Methenyltetrahydrofolate. 5,10-Methenyltetrahydrofolate + H2O <=> 10-Formyltetrahydrofolate + H+ (R01655, EC 3.5.4.9). Catalysed by methylenetetrahydrofolate dehydrogenase (NADP+) / methenyltetrahydrofolate cyclohydrolase: RE97_01505.
- 5,10-Methenyltetrahydrofolate => 5,10-Methylenetetrahydrofolate. 5,10-Methylenetetrahydrofolate + NADP+ <=> 5,10-Methenyltetrahydrofolate + NADPH (R01220, EC 1.5.1.5). Catalysed by methylenetetrahydrofolate dehydrogenase (NADP+) / methenyltetrahydrofolate cyclohydrolase: RE97_01505.
- Acetate => Acetyl-CoA. ATP + Acetate + CoA <=> AMP + Diphosphate + Acetyl-CoA (R00235, EC 6.2.1.1). Catalysed by acetyl-CoA synthetase: RE97_17220.

Modules complete in this genome:
- Phosphate acetyltransferase-acetate kinase pathway, acetyl-CoA => acetate (M00579)
